A KEGG organism pathway
Organism: Streptococcus pneumoniae ST556 (serotype 19F) (Prokaryotes > Bacteria > Bacilli > Streptococcus)
The steps and any description are KEGG's general ones. This genome's genes are matched to them by orthology.

[Reactions]
- D-Glucose 1-phosphate => dTDP-glucose. dTTP + D-Glucose 1-phosphate <=> Diphosphate + dTDP-glucose (R02328, EC 2.7.7.24). Catalysed by glucose-1-phosphate thymidylyltransferase: MYY_0437.
- dTDP-glucose => dTDP-4-oxo-6-deoxy-D-glucose. dTDP-glucose <=> dTDP-4-oxo-6-deoxy-D-glucose + H2O (R06513, EC 4.2.1.46). Catalysed by dTDP-glucose 4,6-dehydratase: MYY_0439.

Name of this pathway: Acarbose and validamycin biosynthesis - Streptococcus pneumoniae ST556 (serotype 19F)
KEGG pathway snd00525
Class: Metabolism > Biosynthesis of other secondary metabolites
